One subsystem of 1912894.3 (emmamglass/ProbioticsAndWomensHealth), a genome-scale metabolic model of Bacteroides ovatus: 4 reactions and 3 genes.
The model file names no subsystems; reactions are grouped by the subsystem or pathway that their identifiers have in BiGG, VMH, KEGG or MetaCyc, so a group may be only a fragment of its pathway.
The model names genes by KEGG entries, such as boa:Bovatus_03789. These are probably homologs, not this organism's own genes.

- Phosphate + Acetyl-CoA <-> Acetylphosphate + CoA in the cytosol. Acetyl-Coa:Phosphate Acetyltransferase (EC 2.3.1.8), encoded by boa:Bovatus_03789.
- ATP + Acetate <-> ADP + Acetylphosphate in the cytosol. Acetate Kinase (Ec:2.7.2.1) (EC 2.7.2.15), encoded by boa:Bovatus_03790.
- H+ + 3-Sulfinoalanine -> Hypotaurine + CO2 in the cytosol. 3-Sulfino-L-alanine carboxy-lyase (EC 4.1.1.15, 4.1.1.29), encoded by boa:Bovatus_02705.
- H+ + L-Cysteate -> CO2 + Taurine in the cytosol. 3-Sulfo-L-Alanine Carboxy-Lyase (Taurine-Forming) (EC 4.1.1.-, 4.1.1.15, 4.1.1.29), encoded by boa:Bovatus_02705.

Genes: boa:Bovatus_03789, boa:Bovatus_03790, boa:Bovatus_02705

Subsystem: Taurine and hypotaurine metabolism